Cardiolipin Biosynthesis CL(15:0/a-15:0/i-20:0/21:0) (SMP0663104)

Organism: Rattus norvegicus
Category: Metabolite Pathway / Metabolic
Propagated by homology from SMP0222592

Description
Cardiolipin (CL) is an important component of the inner mitochondrial membrane where it constitutes about 20% of the total lipid composition. It is essential for the optimal function of numerous enzymes that are involved in mitochondrial energy metabolism (Wikipedia). Cardiolipin biosynthesis occurs mainly in the mitochondria, but there also exists an alternative synthesis route for CDP-diacylglycerol that takes place in the endoplasmic reticulum. This second route may supplement this pathway. All membrane-localized enzymes are coloured dark green in the image. First, dihydroxyacetone phosphate (or glycerone phosphate) from glycolysis is used by the cytosolic enzyme glycerol-3-phosphate dehydrogenase [NAD(+)] to synthesize sn-glycerol 3-phosphate. Second, the mitochondrial outer membrane enzyme glycerol-3-phosphate acyltransferase esterifies an acyl-group to the sn-1 position of sn-glycerol 3-phosphate to form 1-acyl-sn-glycerol 3-phosphate (lysophosphatidic acid or LPA). Third, the enzyme 1-acyl-sn-glycerol-3-phosphate acyltransferase converts LPA into phosphatidic acid (PA or 1,2-diacyl-sn-glycerol 3-phosphate) by esterifying an acyl-group to the sn-2 position of the glycerol backbone. PA is then transferred to the inner mitochondrial membrane to continue cardiolipin synthesis. Fourth, magnesium-dependent phosphatidate cytidylyltransferase catalyzes the conversion of PA into CDP-diacylglycerol. Fifth, CDP-diacylglycerol--glycerol-3-phosphate 3-phosphatidyltransferase synthesizes phosphatidylglycerophosphate (PGP). Sixth, phosphatidylglycerophosphatase and protein-tyrosine phosphatase dephosphorylates PGP to form phosphatidylglycerol (PG). Last, cardiolipin synthase catalyzes the synthesis of cardiolipin by transferring a phosphatidyl group from a second CDP-diacylglycerol to PG. It requires a divalent metal cation cofactor.

References
PMID 15057822, PMID 22673903, PMID 15489334, PMID 15632090